A KEGG organism pathway
Organism: Listeria monocytogenes serotype 4b LL195 (Prokaryotes > Bacteria > Bacilli > Listeria)
The steps and any description are KEGG's general ones. This genome's genes are matched to them by orthology.

[Reactions]
- UDP-N-acetyl-alpha-D-glucosamine <=> UDP-N-acetyl-D-mannosamine (R00420, EC 5.1.3.14). Catalysed by UDP-N-acetylglucosamine 2-epimerase (non-hydrolysing): mnaA (BN389_24990).
- D-Glucose 1-phosphate <=> UDP-glucose. UTP + D-Glucose 1-phosphate <=> Diphosphate + UDP-glucose (R00289, EC 2.7.7.9). Catalysed by UTP--glucose-1-phosphate uridylyltransferase: cap4C (BN389_11120).
- N-Acetyl-alpha-D-glucosamine 1-phosphate => UDP-N-acetyl-alpha-D-glucosamine. UTP + N-Acetyl-alpha-D-glucosamine 1-phosphate <=> Diphosphate + UDP-N-acetyl-alpha-D-glucosamine (R00416, EC 2.7.7.23). Catalysed by bifunctional UDP-N-acetylglucosamine pyrophosphorylase / glucosamine-1-phosphate N-acetyltransferase: glmU (BN389_02120).

This pathway is O-Antigen nucleotide sugar biosynthesis - Listeria monocytogenes serotype 4b LL195.
KEGG pathway lmog00541
Class: Metabolism > Glycan biosynthesis and metabolism
